Vitamin B6 metabolism in Aggregatibacter segnis ATCC 33393
Subsystem of AGORA2 Aggregatibacter segnis ATCC 33393, a genome-scale metabolic model of Aggregatibacter segnis ATCC 33393, version 2.01. It holds 7 reactions and 4 genes.

1. Erythrose 4-phosphate dehydrogenase (E4PD), EC 1.2.1.72
   D-Erythrose 4-phosphate + H2O + NAD+ <=> 4-Phospho-D-erythronate + 2 H+ + NADH  (cytosol)
   Genes: gap

2. Pyridoxine biosynthesis glutamine amidotransferase (PLPS), EC 2.4.2.-
   Glyceraldehyde 3-phosphate + L-glutamine + D-ribulose 5-phosphate(2-) => L-glutamate + 3 H2O + H+ + phosphate + Pyridoxal 5-phosphate  (cytosol)

3. O-Phospho-4-hydroxy-L-threonine:2-oxoglutarate aminotransferase (OHPBAT), EC 2.6.1.52
   L-glutamate + 2-Oxo-3-hydroxy-4-phosphobutanoate <=> 2-Oxoglutarate + O-Phospho-4-hydroxy-L-threonine  (cytosol)
   Genes: serC

4. 4-Hydroxy-L-threonine synthase (4HTHRS), EC 4.2.3.1
   H2O + O-Phospho-4-hydroxy-L-threonine => 4-Hydroxy-L-threonine + phosphate  (cytosol)
   Genes: thrC

5. Pyridoxamine Kinase (PYDAMK), EC 2.7.1.35
   ATP + Pyridoxamine => ADP + H+ + Pyridoxamine 5-phosphate  (cytosol)
   Genes: pdxY

6. Pyridoxal Kinase (PYDXK), EC 2.7.1.35
   ATP + Pyridoxal => ADP + H+ + Pyridoxal 5-phosphate  (cytosol)
   Genes: pdxY

7. Pyridoxine Kinase (PYDXNK), EC 2.7.1.35
   ATP + Pyridoxine => ADP + H+ + Pyridoxine 5-phosphate  (cytosol)
   Genes: pdxY